One subsystem of AGORA2 Actinobacillus pleuropneumoniae serovar 11 str 56153, a genome-scale metabolic model of Actinobacillus pleuropneumoniae serovar 11 str 56153, version 2.01: 28 reactions and 26 genes.

1. (2S)-alpha-Leucine 2,3-aminomutase
   L-leucine <-> (3R)-beta-Leucine  (cytosol)
   Genes: APPSER11_RS05635 or WP_005601507.1

2. dihydroxy-acid dehydratase (2,3-dihydroxy-3-methylbutanoate), EC 4.2.1.9
   (R)-2,3-Dihydroxy-3-methylbutanoate -> 3-methyl-2-oxobutanoate + H2O  (cytosol)
   Genes: 754260.3.114.peg

3. 3-methyl-2-oxobutanoate synthase, EC 2.3.3.13, 4.1.3.12
   3-Carboxy-3-hydroxy-4-methylpentanoate + CoA + H+ <-> 3-methyl-2-oxobutanoate + Acetyl-CoA + H2O  (cytosol)
   Genes: 754260.3.435.peg

4. Valine Transaminase, EC 2.6.1.42, 2.6.1.6
   2-Oxoglutarate + L-valine <-> 3-methyl-2-oxobutanoate + L-glutamate  (cytosol)
   Genes: 754260.3.89_18.peg

5. Isoleucine Transaminase, EC 2.6.1.42
   2-Oxoglutarate + L-isoleucine <-> 3-methyl-2-oxopentanoate + L-glutamate  (cytosol)
   Genes: 754260.3.89_18.peg

6. 2-oxoisovalerate dehydrogenase (acylating; 3-methyl-2-oxopentanoate), EC 1.2.1.25
   3-methyl-2-oxopentanoate + CoA + NAD+ -> 2-methylbutanoyl-CoA(4-) + CO2 + NADH  (cytosol)

7. Leucine Transaminase, EC 2.6.1.42, 2.6.1.6, 2.6.1.67
   2-Oxoglutarate + L-leucine <-> 4-methyl-2-oxopentanoate + L-glutamate  (cytosol)
   Genes: 754260.3.89_18.peg

8. 2-oxoisovalerate dehydrogenase (acylating; 4-methyl-2-oxopentaoate), EC 1.2.1.25
   4-methyl-2-oxopentanoate + CoA + NAD+ <-> CO2 + Isovaleryl-CoA + NADH  (cytosol)

9. 3 hydroxyisobutyrate dehydrogenase, EC 1.1.1.31
   3-hydroxy-2-methylpropanoate + NAD+ -> 2-methyl-3-oxopropanoate + H+ + NADH  (cytosol)
   Genes: APPSER11_RS06480 or APPSER11_RS04655 or APPSER11_RS06480

10. (2R,3S)-3-methylmalate:NAD+ oxidoreductase
   D-erythro-3-Methylmalate + NAD+ -> 2-Oxobutanoate + CO2 + NADH  (cytosol)
   Genes: 754260.3.478.peg

11. (S)-2-Aceto-2-hydroxybutanoate pyruvate-lyase (carboxylating), EC 2.2.1.6
   2-Oxobutanoate + Hydroxy ethyl Thiamin diphosphate <-> (S)-2-Aceto-2-hydroxybutanoate + Thiamine diphosphate  (cytosol)
   Genes: 754260.3.115_7.peg or 754260.3.116_6.peg or 754260.3.799_6.peg or 754260.3.800_7.peg

12. (S)-2-Aceto-2-hydroxybutanoate isomerase, EC 1.1.1.86, 5.4.99.3
   (S)-2-Aceto-2-hydroxybutanoate <-> (R)-3-Hydroxy-3-methyl-2-oxopentanoate  (cytosol)
   Genes: (APPSER11_RS09895 or ilvC [WP_005599506.1]) or (ilvC [WP_005599506.1] or APPSER11_RS09895)

13. (R)-2,3-Dihydroxy-3-methylpentanoate:NADP+ oxidoreductase, EC 1.1.1.86
   (R)-2,3-Dihydroxy-3-methylpentanoate + NADP+ <-> (R)-3-Hydroxy-3-methyl-2-oxopentanoate + H+ + NADPH  (cytosol)
   Genes: (APPSER11_RS09895 or ilvC [WP_005599506.1]) or (APPSER11_RS09895 or ilvC [WP_005599506.1])

14. ketol-acid reductoisomerase (2-Acetolactate), EC 1.1.1.86
   (S)-2-Aceto-2-hydroxybutanoate + H+ + NADPH <-> (R)-2,3-Dihydroxy-3-methylpentanoate + NADP+  (cytosol)
   Genes: 754260.3.2007.peg

15. Dihydroxy-acid dehydratase (2,3-dihydroxy-3-methylpentanoate), EC 4.2.1.9
   (R)-2,3-Dihydroxy-3-methylpentanoate -> 3-methyl-2-oxopentanoate + H2O  (cytosol)
   Genes: 754260.3.114.peg

16. pyruvatethiamin diphosphate acetaldehydetransferase, EC 2.2.1.6
   H+ + Pyruvate + Thiamine diphosphate -> CO2 + Hydroxy ethyl Thiamin diphosphate  (cytosol)
   Genes: ((APPSER11_RS00565 or APPSER11_RS03820) and (APPSER11_RS03825 or ilvN [WP_005597116.1] or APPSER11_RS00560)) or APPSER11_RS04085 or (DRF63_RS03870 [WP_005597115.1] or WP_005603275.1)

17. 2-Acetolactate pyruvate-lyase (carboxylating), EC 2.2.1.6
   (S)-2-Acetolactate + Thiamine diphosphate <-> Hydroxy ethyl Thiamin diphosphate + Pyruvate  (cytosol)
   Genes: 754260.3.115_7.peg or 754260.3.116_6.peg or 754260.3.799_6.peg or 754260.3.800_7.peg

18. acetolactate synthase, EC 2.2.1.6
   H+ + 2 Pyruvate -> (S)-2-Acetolactate + CO2  (cytosol)
   Genes: WP_005603275.1 or DRF63_RS03870 [WP_005597115.1]

19. (S)-2-Acetolactate isomerase, EC 5.4.99.3, 1.1.1.86
   (S)-2-Acetolactate <-> 2-Oxo-3-hydroxyisovalerate  (cytosol)
   Genes: 754260.3.2007.peg

20. ketol-acid reductoisomerase (2,3-dihydroxy-3-methylbutanoate), EC 1.1.1.86
   (R)-2,3-Dihydroxy-3-methylbutanoate + NADP+ <-> 2-Oxo-3-hydroxyisovalerate + H+ + NADPH  (cytosol)
   Genes: 754260.3.2007.peg

21. ketol-acid reductoisomerase (2,3-dihydroxy-3-methylbutanoate), EC 1.1.1.86
   (R)-2,3-Dihydroxy-3-methylbutanoate + NADP+ <-> (S)-2-Acetolactate + H+ + NADPH  (cytosol)
   Genes: 754260.3.2007.peg

22. Lipoamide synthase, EC 1.2.4.1
   S-Acetyldihydrolipoamide + Thiamine diphosphate -> Hydroxy ethyl Thiamin diphosphate + lipoamide  (cytosol)
   Genes: APPSER11_RS04085

23. 3-isopropylmalate dehydrogenase (EC 1.1.1.85)
   3-Carboxy-2-hydroxy-4-methylpentanoate + NAD+ <-> 3-Carboxy-4-methyl-2-oxopentanoate + H+ + NADH  (cytosol)
   Genes: 754260.3.478.peg

24. 2-Oxo-4-methyl-3-carboxypentanoate decarboxylation, EC 1.1.1.85
   3-Carboxy-4-methyl-2-oxopentanoate + H+ -> 4-methyl-2-oxopentanoate + CO2  (cytosol)

25. 3-isopropylmalate dehydratase, EC 4.2.1.33
   3-Carboxy-2-hydroxy-4-methylpentanoate <-> 2-Isopropylmaleate + H2O  (cytosol)
   Genes: 754260.3.161_16.peg or 754260.3.162_15.peg

26. 2-isopropylmalate hydratase, EC 4.2.1.33
   2-Isopropylmaleate + H2O <-> 3-Carboxy-3-hydroxy-4-methylpentanoate  (cytosol)
   Genes: 754260.3.161_16.peg or 754260.3.162_15.peg

27. 2-Methylacetyl-CoA thiolase, EC 2.3.1.16
   2-methylacetoacetyl-CoA(4-) + CoA -> Acetyl-CoA + Propanoyl-CoA  (cytosol)
   Genes: APPSER11_RS04650

28. (2R,3S)-2-methylmalyl-CoA hydro-lyase (2-methylfumaryl-CoA-forming)
   L-erythro-3-Methylmalyl-CoA <-> H2O + H+ + Mesaconyl-CoA  (cytosol)
   Genes: APPSER11_RS04655

Subsystem: Valine, leucine, and isoleucine metabolism